Heme synthesis in Escherichia coli O157 H7 str TW14359
Subsystem of AGORA2 Escherichia coli O157 H7 str TW14359, a genome-scale metabolic model of Escherichia coli O157 H7 str TW14359, version 2.01. It holds 9 reactions and 8 genes.

- Fe2+ + Protoporphyrin -> 2 H+ + Protoheme in the cytosol. Ferrochelatase, Cytosol, encoded by ECSP_RS02745.
- Farnesyl diphosphate + H2O + Protoheme -> Heme O + Diphosphate in the cytosol. Heme O synthase (EC 2.5.1.-), encoded by ECSP_RS02510.
- L-Glutamate 1-semialdehyde <-> 5-Amino-4-oxopentanoate in the cytosol. glutamate-1-semialdehyde aminotransferase (EC 5.4.3.8), encoded by ECSP_RS00810.
- 2 5-Amino-4-oxopentanoate -> 2 H2O + H+ + Porphobilinogen in the cytosol. Porphobilinogen Synthase (EC 4.2.1.24), encoded by ECSP_RS02190.
- H2O + 4 Porphobilinogen -> Hydroxymethylbilane + 4 Ammonium in the cytosol. Hydroxymethylbilane Synthase (EC 2.5.1.61, 4.3.1.8), encoded by ECSP_RS25250.
- Hydroxymethylbilane -> H2O + Uroporphyrinogen III in the cytosol. Uroporphyrinogen-Iii Synthase (EC 4.2.1.75), encoded by ECSP_RS25245.
- 4 H+ + Uroporphyrinogen III -> 4 CO2 + Coproporphyrinogen III in the cytosol. Uroporphyrinogen Decarboxylase (Uroporphyrinogen Iii) (EC 4.1.1.37), encoded by ECSP_RS26335.
- Coproporphyrinogen III + 2 H+ + O2 -> 2 CO2 + 2 H2O + Protoporphyrinogen IX in the cytosol. Coproporphyrinogen Oxidase (O2 Required) (EC 1.3.3.3), encoded by ECSP_RS17615.
- UroporphyrinogenI + 4 H+ -> 4 CO2 + Coproporphyrinogen I in the cytosol. uroporphyrinogen decarboxylase (uroporphyrinogen I) (EC 4.1.1.37), encoded by ECSP_RS26335.